SRR9222373.asm1 (Gibbons-Lab/2021_microbiome_course_data): Transport, Inner Membrane (part 2 of 2)
Organism: an organism or community that the file does not name
167 reactions and 105 genes.
The model file names no subsystems; reactions are grouped by the subsystem or pathway that their identifiers have in BiGG, VMH, KEGG or MetaCyc, so a group may be only a fragment of its pathway.

91. Phosphatidylethanolamine transport via ABC system (n-C16:1, periplasm) (PE161abcpp)
   ATP [cytosol] + H2O [cytosol] + Phosphatidylethanolamine (dihexadec-9enoyl, n-C16:1) [cytosol] => ADP [cytosol] + H+ [cytosol] + Phosphatidylethanolamine (dihexadec-9enoyl, n-C16:1) [periplasm] + Phosphate [cytosol]
   Genes: k141_12_62

92. Phosphatidylethanolamine transport via ABC system (n-C18:1, periplasm) (PE181abcpp)
   ATP [cytosol] + H2O [cytosol] + Phosphatidylethanolamine (dioctadec-11-enoyl, n-C18:1) [cytosol] => ADP [cytosol] + H+ [cytosol] + Phosphatidylethanolamine (dioctadec-11-enoyl, n-C18:1) [periplasm] + Phosphate [cytosol]
   Genes: k141_12_62

93. Phosphatidylglycerol transport via ABC system (n-C12:0, periplasm) (PG120abcpp)
   ATP [cytosol] + H2O [cytosol] + Phosphatidylglycerol (didodecanoyl, n-C12:0) [cytosol] => ADP [cytosol] + H+ [cytosol] + Phosphatidylglycerol (didodecanoyl, n-C12:0) [periplasm] + Phosphate [cytosol]
   Genes: k141_12_62

94. Phosphatidylglycerol transport via ABC system (n-C14:0, periplasm) (PG140abcpp)
   ATP [cytosol] + H2O [cytosol] + Phosphatidylglycerol (ditetradecanoyl, n-C14:0) [cytosol] => ADP [cytosol] + H+ [cytosol] + Phosphatidylglycerol (ditetradecanoyl, n-C14:0) [periplasm] + Phosphate [cytosol]
   Genes: k141_12_62

95. Phosphatidylglycerol transport via ABC system (n-C14:1, periplasm) (PG141abcpp)
   ATP [cytosol] + H2O [cytosol] + Phosphatidylglycerol (ditetradec-7-enoyl, n-C14:1) [cytosol] => ADP [cytosol] + H+ [cytosol] + Phosphatidylglycerol (ditetradec-7-enoyl, n-C14:1) [periplasm] + Phosphate [cytosol]
   Genes: k141_12_62

96. Phosphatidylglycerol transport via ABC system (n-C16:0, periplasm) (PG160abcpp)
   ATP [cytosol] + H2O [cytosol] + Phosphatidylglycerol (dihexadecanoyl, n-C16:0) [cytosol] => ADP [cytosol] + H+ [cytosol] + Phosphatidylglycerol (dihexadecanoyl, n-C16:0) [periplasm] + Phosphate [cytosol]
   Genes: k141_12_62

97. Phosphatidylglycerol transport via ABC system (n-C16:1, periplasm) (PG161abcpp)
   ATP [cytosol] + H2O [cytosol] + Phosphatidylglycerol (dihexadec-9-enoyl, n-C16:1) [cytosol] => ADP [cytosol] + H+ [cytosol] + Phosphatidylglycerol (dihexadec-9-enoyl, n-C16:1) [periplasm] + Phosphate [cytosol]
   Genes: k141_12_62

98. Phosphatidylglycerol transport via ABC system (n-C18:0, periplasm) (PG180abcpp)
   ATP [cytosol] + H2O [cytosol] + Phosphatidylglycerol (dioctadecanoyl, n-C18:0) [cytosol] => ADP [cytosol] + H+ [cytosol] + Phosphatidylglycerol (dioctadecanoyl, n-C18:0) [periplasm] + Phosphate [cytosol]
   Genes: k141_12_62

99. Phosphatidylglycerol transport via ABC system (n-C18:1, periplasm) (PG181abcpp)
   ATP [cytosol] + H2O [cytosol] + Phosphatidylglycerol (dioctadec-11-enoyl, n-C18:1) [cytosol] => ADP [cytosol] + H+ [cytosol] + Phosphatidylglycerol (dioctadec-11-enoyl, n-C18:1) [periplasm] + Phosphate [cytosol]
   Genes: k141_12_62

100. Phosphatidylglycerophosphate transport via ABC system (n-C12:0, periplasm) (PGP120abcpp)
   ATP [cytosol] + H2O [cytosol] + Phosphatidylglycerophosphate (didodecanoyl, n-C12:0) [cytosol] => ADP [cytosol] + H+ [cytosol] + Phosphatidylglycerophosphate (didodecanoyl, n-C12:0) [periplasm] + Phosphate [cytosol]
   Genes: k141_12_62

101. Phosphatidylglycerophosphate transport via ABC system (n-C14:1, periplasm) (PGP141abcpp)
   ATP [cytosol] + H2O [cytosol] + Phosphatidylglycerophosphate (ditetradec-7-enoyl, n-C14:1) [cytosol] => ADP [cytosol] + H+ [cytosol] + Phosphatidylglycerophosphate (ditetradec-7-enoyl, n-C14:1) [periplasm] + Phosphate [cytosol]
   Genes: k141_12_62

102. Phosphatidylglycerophosphate transport via ABC system (n-C16:0, periplasm) (PGP160abcpp)
   ATP [cytosol] + H2O [cytosol] + Phosphatidylglycerophosphate (dihexadecanoyl, n-C16:0) [cytosol] => ADP [cytosol] + H+ [cytosol] + Phosphatidylglycerophosphate (dihexadecanoyl, n-C16:0) [periplasm] + Phosphate [cytosol]
   Genes: k141_12_62

103. Phosphatidylglycerophosphate transport via ABC system (n-C16:1, periplasm) (PGP161abcpp)
   ATP [cytosol] + H2O [cytosol] + Phosphatidylglycerophosphate (dihexadec-9-enoyl, n-C16:1) [cytosol] => ADP [cytosol] + H+ [cytosol] + Phosphatidylglycerophosphate (dihexadec-9-enoyl, n-C16:1) [periplasm] + Phosphate [cytosol]
   Genes: k141_12_62

104. Protoheme transport via ABC system  periplasm to cytosol (PHEME2abcpp)
   ATP [cytosol] + H2O [cytosol] + Protoheme [periplasm] => ADP [cytosol] + H+ [cytosol] + Protoheme [cytosol] + Phosphate [cytosol]
   Genes: k141_31_18 and k141_42_20

105. Phosphate transport in via three Na+ symporter (periplasm) (PIt7ipp)
   3 Sodium [periplasm] + Phosphate [periplasm] => 3 Sodium [cytosol] + Phosphate [cytosol]
   Genes: k141_12_78

106. Pantothenate sodium symporter (periplasm) (PNTOt4pp)
   Sodium [periplasm] + (R)-Pantothenate [periplasm] => Sodium [cytosol] + (R)-Pantothenate [cytosol]
   Genes: k141_47_304

107. Inorganic diphosphatase (one proton translocation) (periplasm) (PPA_1pp), EC 3.6.1.1
   H2O [cytosol] + Diphosphate [cytosol] => H+ [periplasm] + 2 Phosphate [cytosol]
   Genes: k141_15_108

108. Na+/Propionate symporter (periplasm) (PPAt4pp)
   Sodium [periplasm] + Propionate (n-C3:0) [periplasm] => Sodium [cytosol] + Propionate (n-C3:0) [cytosol]
   Genes: k141_27_326

109. L-Prolinylglycine (Pro-Gly) transport via ABC system (periplasm) (PROGLYabcpp)
   ATP [cytosol] + H2O [cytosol] + L-Prolinylglycine [periplasm] => ADP [cytosol] + H+ [cytosol] + Phosphate [cytosol] + L-Prolinylglycine [cytosol]
   Genes: (k141_12_92 and k141_12_96 and k141_27_122 and k141_27_125) or (k141_12_92 and k141_12_96 and k141_27_122 and k141_42_33) or (k141_12_96 and k141_27_122 and k141_27_125 and k141_42_33) or (k141_12_92 and k141_12_93 and k141_12_96 and k141_27_122 and k141_27_125) or (k141_12_92 and k141_12_94 and k141_12_96 and k141_27_122 and k141_42_33)

110. L-proline transport via ABC system (periplasm) (PROabcpp)
   ATP [cytosol] + H2O [cytosol] + L-Proline [periplasm] => ADP [cytosol] + H+ [cytosol] + Phosphate [cytosol] + L-Proline [cytosol]
   Genes: k141_27_255 or (k141_15_100 and k141_15_101) or (k141_27_254 and k141_27_255) or (k141_17_27 and k141_27_209 and k141_48_19) or (k141_42_7 and k141_42_9 and k141_52_139 and k141_52_141)

111. Na+/Proline-L symporter (periplasm) (PROt4pp)
   Sodium [periplasm] + L-Proline [periplasm] => Sodium [cytosol] + L-Proline [cytosol]
   Genes: k141_27_326

112. Putrescine transport via ABC system (periplasm) (PTRCabcpp), EC 3.6.3.31
   ATP [cytosol] + H2O [cytosol] + Putrescine [periplasm] => ADP [cytosol] + H+ [cytosol] + Phosphate [cytosol] + Putrescine [cytosol]
   Genes: k141_17_16 or k141_23_108 or k141_23_111 or (k141_17_16 and k141_23_110) or (k141_17_17 and k141_23_110 and k141_52_79) or (k141_23_109 and k141_23_110 and k141_23_111) or (k141_23_109 and k141_23_110 and k141_52_79) or (k141_23_107 and k141_23_109 and k141_23_110 and k141_23_111) or (k141_23_108 and k141_23_109 and k141_23_110 and k141_23_111) or (k141_23_108 and k141_23_109 and k141_23_110 and k141_52_79)

113. P methyltoluene passive diffusion (P_XYLtpp)
   P-methyltoluene [periplasm] => P-methyltoluene [cytosol]

114. R 3 Hydroxy acid transport diffusion C100   periplasm (RHA100tpp)
   3 hydroxydecanoic acid [periplasm] <=> 3 hydroxydecanoic acid [cytosol]

115. R 3 Hydroxy acid transport diffusion C121d6   periplasm (RHA121d6tpp)
   3 Hydroxydodecanoic 6 en acid [periplasm] <=> 3 Hydroxydodecanoic 6 en acid [cytosol]

116. R 3 Hydroxy acid transport diffusion C141   periplasm (RHA141d5tpp)
   3 hydroxy 5Z tetradecenic acid [periplasm] <=> 3 hydroxy 5Z tetradecenic acid [cytosol]

117. R 3 Hydroxy acid transport diffusion C70   periplasm (RHA70tpp)
   3 hydroxyheptanoic acid [periplasm] <=> 3 hydroxyheptanoic acid [cytosol]

118. R 3 Hydroxyphenyl acid transport diffusion C100   periplasm (RHAP100tpp)
   3 Hydroxy 10 phenyldecanoic acid [periplasm] <=> 3 Hydroxy 10 phenyldecanoic acid [cytosol]

119. R 3 Hydroxyphenyl acid transport diffusion C40   periplasm (RHAP40tpp)
   3 Hydroxyphenylbutanoic acid [periplasm] <=> 3 Hydroxyphenylbutanoic acid [cytosol]

120. R 3 Hydroxyphenyl acid transport diffusion C60   periplasm (RHAP60tpp)
   3 Hydroxy 6 phenylhexanoic acid [periplasm] <=> 3 Hydroxy 6 phenylhexanoic acid [cytosol]

121. R 3 Hydroxyphenyl acid transport diffusion C70   periplasm (RHAP70tpp)
   3 Hydroxy 7 phenylheptanoic acid [periplasm] <=> 3 Hydroxy 7 phenylheptanoic acid [cytosol]

122. R 3 Hydroxyacetylthio acid transport diffusion C40   periplasm (RHAT40tpp)
   3 Hydroxy 4 acetylthiobutanoic acid [periplasm] <=> 3 Hydroxy 4 acetylthiobutanoic acid [cytosol]

123. R 3 Hydroxyacetylthio acid transport diffusion C60   periplasm (RHAT60tpp)
   3 Hydroxy 6acetylthiohexanoic acid [periplasm] <=> 3 Hydroxy 6acetylthiohexanoic acid [cytosol]

124. D-ribose transport via ABC system (periplasm) (RIBabcpp), EC 3.6.3.17
   ATP [cytosol] + H2O [cytosol] + D-Ribose [periplasm] => ADP [cytosol] + H+ [cytosol] + Phosphate [cytosol] + D-Ribose [cytosol]
   Genes: k141_47_152 or k141_47_154 or (k141_27_225 and k141_47_152) or (k141_47_152 and k141_47_155) or (k141_27_225 and k141_47_152 and k141_47_153) or (k141_47_152 and k141_47_153 and k141_47_154) or (k141_47_153 and k141_47_154 and k141_47_155) or (k141_47_152 and k141_47_153 and k141_47_154 and k141_47_155)

125. Salmochelin S4 transport via ABC system periplasm (SALCHS4abcpp)
   ATP [cytosol] + H2O [cytosol] + Salmochelin-S4 [cytosol] => ADP [cytosol] + H+ [cytosol] + Phosphate [cytosol] + Salmochelin-S4 [periplasm]
   Genes: k141_12_62 or k141_52_78

126. Sulfite transport via ABC system (periplasm) (SO3abcpp)
   ATP [cytosol] + H2O [cytosol] + Sulfite [periplasm] => ADP [cytosol] + H+ [cytosol] + Phosphate [cytosol] + Sulfite [cytosol]
   Genes: k141_12_44 or (k141_12_44 and k141_17_17)

127. Sulfate transport via sodium symport (SO4t4pp_1)
   Sodium [periplasm] + Sulfate [periplasm] => Sodium [cytosol] + Sulfate [cytosol]
   Genes: k141_44_71

128. Spermidine transport via ABC system (periplasm) (SPMDabcpp), EC 3.6.3.31
   ATP [cytosol] + H2O [cytosol] + Spermidine [periplasm] => ADP [cytosol] + H+ [cytosol] + Phosphate [cytosol] + Spermidine [cytosol]
   Genes: k141_17_16 or k141_23_108 or (k141_17_16 and k141_23_110) or (k141_17_17 and k141_23_110 and k141_52_79) or (k141_23_107 and k141_23_109 and k141_23_110 and k141_23_111) or (k141_23_108 and k141_23_109 and k141_23_110 and k141_23_111)

129. D-tartrate transport via proton symport (3 H) (periplasm) (TARTt2_3pp)
   3 H+ [periplasm] + D-tartrate [periplasm] => 3 H+ [cytosol] + D-tartrate [cytosol]
   Genes: k141_47_335

130. L-threonine transport via ABC system (periplasm) (THRabcpp)
   ATP [cytosol] + H2O [cytosol] + L-Threonine [periplasm] => ADP [cytosol] + H+ [cytosol] + Phosphate [cytosol] + L-Threonine [cytosol]
   Genes: (k141_42_7 and k141_42_8 and k141_52_140 and k141_52_141) or (k141_42_11 and k141_42_7 and k141_42_8 and k141_52_140 and k141_52_141)

131. Trinitrotoluene transport via diffusion  periplasm to cytosol  irreversible (TNTtpp)
   2 4 6 Trinitrotoluene [periplasm] => 2 4 6 Trinitrotoluene [cytosol]

132. Toluene transport via diffusion (TOLtpp)
   Toluene [periplasm] => Toluene [cytosol]

133. Tetracycline transport (TTRCYCt2pp)
   H+ [periplasm] + Tetracycline [periplasm] => H+ [cytosol] + Tetracycline [cytosol]

134. Uracil transport in via proton symport (periplasm) (URAt2pp)
   H+ [periplasm] + Uracil [periplasm] => H+ [cytosol] + Uracil [cytosol]
   Genes: k141_14_69

135. Autoinducer-2 ABC transporter (AI2abcpp)
   ATP [cytosol] + H2O [cytosol] + (2R,4S)-2-methyl-2,3,3,4-tetrahydroxytetrahydrofuran [periplasm] => ADP [cytosol] + H+ [cytosol] + (2R,4S)-2-methyl-2,3,3,4-tetrahydroxytetrahydrofuran [cytosol] + Phosphate [cytosol]
   Genes: k141_27_225

136. Quorum signal AI-2 exporter (AI2tpp)
   (2R,4S)-2-methyl-2,3,3,4-tetrahydroxytetrahydrofuran [cytosol] => (2R,4S)-2-methyl-2,3,3,4-tetrahydroxytetrahydrofuran [periplasm]

137. Lysine/Cadaverine antiporter (periplasm) (CADVtpp)
   1,5-Diaminopentane [cytosol] + H+ [periplasm] + L-Lysine [periplasm] => 1,5-Diaminopentane [periplasm] + H+ [cytosol] + L-Lysine [cytosol]
   Genes: k141_27_307

138. L-lysine transport out via proton antiport (cytoplasm to periplasm) (LYSt3pp)
   H+ [periplasm] + L-Lysine [cytosol] => H+ [cytosol] + L-Lysine [periplasm]

139. L-lysine transport via ABC system (periplasm) (LYSabcpp), EC 3.6.3.21
   ATP [cytosol] + H2O [cytosol] + L-Lysine [periplasm] => ADP [cytosol] + H+ [cytosol] + L-Lysine [cytosol] + Phosphate [cytosol]
   Genes: k141_17_26 or k141_48_20 or (k141_17_26 and k141_17_27) or (k141_17_27 and k141_48_19) or (k141_27_208 and k141_27_210) or (k141_27_208 and k141_48_20) or (k141_17_24 and k141_17_26 and k141_17_27 and k141_27_209)

140. Cadmium (Cd+2) transport out via proton antiport (periplasm) (CD2t4pp)
   Cadmium [cytosol] + H+ [periplasm] + Potassium [periplasm] => Cadmium [periplasm] + H+ [cytosol] + Potassium [cytosol]
   Genes: k141_47_370 or (k141_12_89 and k141_47_370)

141. Ammonium transport out via K+ antiport (periplasm) (NH4t4pp)
   Potassium [cytosol] + Ammonium [periplasm] => Potassium [periplasm] + Ammonium [cytosol]
   Genes: k141_52_21

142. Cobalt transport out via proton antiporter (periplasm) (COBALTt4pp)
   Co2+ [cytosol] + H+ [periplasm] + Potassium [periplasm] => Co2+ [periplasm] + H+ [cytosol] + Potassium [cytosol]
   Genes: k141_47_370 or (k141_12_89 and k141_47_370)

143. Iron(II) transport out via antiport (periplasm) (FE2t4pp)
   Fe2+ [cytosol] + H+ [periplasm] + Potassium [periplasm] => Fe2+ [periplasm] + H+ [cytosol] + Potassium [cytosol]
   Genes: k141_47_370 or (k141_12_89 and k141_47_370)

144. Iron (II) transport via ABC system (GTP) (periplasm) (FE2Gabcpp)
   Fe2+ [periplasm] + GTP [cytosol] + H2O [cytosol] => Fe2+ [cytosol] + GDP [cytosol] + H+ [cytosol] + Phosphate [cytosol]
   Genes: k141_12_100 or k141_14_60

145. H+/K+ gastric/non-gastric P-ATPase and ABC ATPase (periplasm) (HKtpp), EC 3.6.3.10, 3.6.3.12
   ATP [cytosol] + H2O [cytosol] + Potassium [periplasm] => ADP [cytosol] + H+ [periplasm] + Potassium [cytosol] + Phosphate [cytosol]
   Genes: k141_16_6 and k141_16_7 and k141_16_8

146. Nickel transport out via antiport (periplasm) (NI2t4pp)
   H+ [periplasm] + Potassium [periplasm] + Nickel [cytosol] => H+ [cytosol] + Potassium [cytosol] + Nickel [periplasm]
   Genes: k141_47_370 or (k141_12_89 and k141_47_370)

147. Zinc transport out via antiport (periplasm) (ZN2t4pp)
   H+ [periplasm] + Potassium [periplasm] + Zinc [cytosol] => H+ [cytosol] + Potassium [cytosol] + Zinc [periplasm]
   Genes: k141_47_370 or (k141_12_89 and k141_47_370)

148. Choline transport via ABC system (periplasm) (CHLabcpp)
   ATP [cytosol] + Choline [periplasm] + H2O [cytosol] => ADP [cytosol] + Choline [cytosol] + H+ [cytosol] + Phosphate [cytosol]
   Genes: (k141_15_100 and k141_15_101) or (k141_27_254 and k141_27_255) or (k141_15_100 and k141_15_101 and k141_27_254)

149. Choline transport via proton antiport (periplasm) (CHLt3pp)
   Choline [cytosol] + H+ [periplasm] => Choline [periplasm] + H+ [cytosol]
   Genes: k141_47_128

150. Chromate transport via ABC system (periplasm) (CRO4abcpp)
   ATP [cytosol] + Chromate [periplasm] + H2O [cytosol] => ADP [cytosol] + Chromate [cytosol] + H+ [cytosol] + Phosphate [cytosol]
   Genes: k141_12_44 or (k141_12_44 and k141_17_17)

151. Chromate transport out via proton antiport (cytoplasm to periplasm) (CRO4t3pp)
   Chromate [cytosol] + H+ [periplasm] => Chromate [periplasm] + H+ [cytosol]
   Genes: k141_42_15

152. L-cysteine export via ABC system (cytoplasm to periplasm) (CYSabc2pp), EC 3.6.3.21
   ATP [cytosol] + L-Cysteine [cytosol] + H2O [cytosol] => ADP [cytosol] + L-Cysteine [periplasm] + H+ [cytosol] + Phosphate [cytosol]
   Genes: k141_31_50 or k141_47_585 or k141_52_78

153. L-cysteine uptake via ABC system (periplasm) (CYSabcpp), EC 3.6.3.21
   ATP [cytosol] + L-Cysteine [periplasm] + H2O [cytosol] => ADP [cytosol] + L-Cysteine [cytosol] + H+ [cytosol] + Phosphate [cytosol]
   Genes: (k141_17_26 and k141_17_27 and k141_27_208) or (k141_17_26 and k141_27_210 and k141_48_18)

154. D-arabinose transport via ABC system (periplasm) (DARBabcpp)
   D Arabinose [periplasm] + ATP [cytosol] + H2O [cytosol] => ADP [cytosol] + D Arabinose [cytosol] + H+ [cytosol] + Phosphate [cytosol]
   Genes: k141_47_153

155. D-arabinose transport via proton antiport (periplasm) (DARBt3ipp)
   D Arabinose [cytosol] + H+ [periplasm] => D Arabinose [periplasm] + H+ [cytosol]

156. Glycine betaine transport via ABC system (periplasm) (GLYBabcpp)
   ATP [cytosol] + Glycine betaine [periplasm] + H2O [cytosol] => ADP [cytosol] + Glycine betaine [cytosol] + H+ [cytosol] + Phosphate [cytosol]
   Genes: (k141_15_100 and k141_15_101) or (k141_27_254 and k141_27_255) or (k141_15_100 and k141_15_101 and k141_27_254)

157. Glycine betaine transport via proton antiport (periplasm) (GLYBt3pp)
   Glycine betaine [cytosol] + H+ [periplasm] => Glycine betaine [periplasm] + H+ [cytosol]
   Genes: k141_47_128

158. Glutathione export via ABC system (cytoplasm to periplasm) (GTHRDabc2pp)
   ATP [cytosol] + Reduced glutathione [cytosol] + H2O [cytosol] => ADP [cytosol] + Reduced glutathione [periplasm] + H+ [cytosol] + Phosphate [cytosol]
   Genes: k141_12_62 or k141_31_50 or k141_47_585 or k141_52_78

159. Reduced glutathione via ABC system (periplasm) (GTHRDabcpp)
   ATP [cytosol] + Reduced glutathione [periplasm] + H2O [cytosol] => ADP [cytosol] + Reduced glutathione [cytosol] + H+ [cytosol] + Phosphate [cytosol]
   Genes: (k141_12_92 and k141_12_96 and k141_42_33) or (k141_12_92 and k141_27_122 and k141_42_33) or (k141_12_92 and k141_27_25 and k141_42_33)

160. L-isoleucine transport via ABC system (periplasm) (ILEabcpp)
   ATP [cytosol] + H2O [cytosol] + L-Isoleucine [periplasm] => ADP [cytosol] + H+ [cytosol] + L-Isoleucine [cytosol] + Phosphate [cytosol]
   Genes: (k141_17_27 and k141_27_209 and k141_48_19) or (k141_42_7 and k141_42_8 and k141_52_140 and k141_52_141) or (k141_42_11 and k141_42_7 and k141_42_8 and k141_52_140 and k141_52_141) or (k141_42_8 and k141_47_224 and k141_52_138 and k141_52_140 and k141_52_141)

161. L-isoleucine transport out via proton antiport (periplasm) (ILEt3pp)
   H+ [periplasm] + L-Isoleucine [cytosol] => H+ [cytosol] + L-Isoleucine [periplasm]

162. L-isoleucine reversible transport via proton symport (periplasm) (ILEt2rpp)
   H+ [periplasm] + L-Isoleucine [periplasm] => H+ [cytosol] + L-Isoleucine [cytosol]
   Genes: k141_47_107

163. Manganese transport in via permease (no H+) (MN2tipp)
   Manganese [cytosol] => Manganese [periplasm]
   Genes: k141_27_301

164. Manganese (Mn+2) transport in via proton symport (periplasm) (MNt2pp)
   H+ [periplasm] + Manganese [periplasm] => H+ [cytosol] + Manganese [cytosol]
   Genes: k141_50_90

165. L-valine transport via ABC system (periplasm) (VALabcpp)
   ATP [cytosol] + H2O [cytosol] + L-Valine [periplasm] => ADP [cytosol] + H+ [cytosol] + Phosphate [cytosol] + L-Valine [cytosol]
   Genes: (k141_17_27 and k141_27_209 and k141_48_19) or (k141_42_7 and k141_42_8 and k141_52_140 and k141_52_141) or (k141_42_11 and k141_42_7 and k141_42_8 and k141_52_140 and k141_52_141) or (k141_42_8 and k141_47_224 and k141_52_138 and k141_52_140 and k141_52_141)

166. L-valine transport out via proton antiport (periplasm) (VALt3pp)
   H+ [periplasm] + L-Valine [cytosol] => H+ [cytosol] + L-Valine [periplasm]

167. L-valine reversible transport via proton symport (periplasm) (VALt2rpp)
   H+ [periplasm] + L-Valine [periplasm] => H+ [cytosol] + L-Valine [cytosol]
   Genes: k141_47_107